Glycerophospholipid metabolism in Vulcanisaeta moutnovskia (strain 768-28)
Subsystem of Path2Models BMID000000142001, a genome-scale metabolic model of Vulcanisaeta moutnovskia (strain 768-28). It holds 10 reactions and 9 genes.
The model assigns no subsystems; reactions are grouped by the KEGG pathway of their KEGG reaction, so a group may be only a fragment of its pathway. Arrows are two-way because the pipeline did not curate directions.

1. sn-Glycero-3-phosphoethanolamine glycerophosphohydrolase, EC 3.1.4.2, 3.1.4.46
   H2O + sn-glycero-3-phosphoethanolamine zwitterion <-> H(+) + ethanolamine + sn-glycerol 3-phosphate(2-)  (intracellular)
   Genes: VMUT_RS00600

2. sn-Glycerol-3-phosphate:(acceptor) 2-oxidoreductase, EC 1.1.5.3, 1.1.99.5
   H(+) + sn-glycerol 3-phosphate(2-) + FAD <-> H(+) + FADH2 + glycerone phosphate  (intracellular)
   Genes: VMUT_RS00595 or VMUT_RS07035

3. sn-Glycerol-3-phosphate:NAD+ 2-oxidoreductase, EC 1.1.1.261, 1.1.1.8, 1.1.1.94
   H(+) + NADH(2-) + glycerone phosphate <-> sn-glycerol 3-phosphate(2-) + NAD(+)  (intracellular)
   Genes: MetaCyc_GHEG_737_MONOMER

4. sn-Glycero-3-phosphocholine glycerophosphohydrolase, EC 3.1.4.2, 3.1.4.46
   H2O + L-alpha-glycerophosphocholine <-> H(+) + sn-glycerol 3-phosphate(2-) + choline  (intracellular)
   Genes: VMUT_RS00600

5. CDP-diacylglycerol:sn-glycerol-3-phosphate 3-phosphatidyltransferase, EC 2.7.8.5
   H(+) + CMP + 3-(3-sn-phosphatidyl)-sn-glycerol 1-phosphate <-> a CDP-diacylglycerol + sn-glycerol 3-phosphate(2-)  (intracellular)
   Genes: VMUT_RS01470

6. CTP:phosphatidate cytidyltransferase, EC 2.7.7.41
   H(+) + diphosphate(3-) + a CDP-diacylglycerol <-> H(+) + a 1,2-diacylglycerol-3-phosphate + CTP(3-)  (intracellular)
   Genes: MetaCyc_GHEG_198_MONOMER

7. CTP:2,3-bis-O-(geranylgeranyl)-sn-glycerol-1-phosphate cytidylyltransferase, EC 2.7.7.67
   H(+) + diphosphate(3-) + CDP-2,3-bis-O-(geranylgeranyl)-sn-glycerol <-> H(+) + 2,3-bis-O-(geranylgeranyl)glycerol 1-phosphate(2-) + CTP(3-)  (intracellular)

8. Geranylgeranyl diphosphate:sn-3-O-(geranylgeranyl)glycerol 1-phosphate geranylgeranyltransferase, EC 2.5.1.42
   Geranylgeranyl diphosphate + sn-3-O-(geranylgeranyl)glycerol 1-phosphate(2-) <-> diphosphate(3-) + 2,3-bis-O-(geranylgeranyl)glycerol 1-phosphate(2-)  (intracellular)
   Genes: MetaCyc_GHEG_1307_MONOMER

9. Geranylgeranyl diphosphate:sn-glyceryl phosphate geranylgeranyltransferase, EC 2.5.1.41
   diphosphate(3-) + sn-3-O-(geranylgeranyl)glycerol 1-phosphate(2-) <-> sn-glycerol 1-phosphate(2-) + Geranylgeranyl diphosphate  (intracellular)
   Genes: MetaCyc_GHEG_558_MONOMER or MetaCyc_GHEG_859_MONOMER

10. sn-Glycerol-1-phosphate:NADP 2-oxidoreductase, EC 1.1.1.261
   H(+) + NADPH + glycerone phosphate <-> sn-glycerol 1-phosphate(2-) + NADP(+)  (intracellular)
   Genes: MetaCyc_GHEG_737_MONOMER